Degradation of aromatic compounds - Bacteroidales bacterium CF
KEGG pathway bacc01220
Organism: Bacteroidales bacterium CF (Prokaryotes > Bacteria > Bacteroidota > unclassified Bacteroidales)
Projected from a reference pathway through KEGG orthologs, so not all of it need apply to this organism.
Class: Pathway map

Reactions
  Phenol => 4-Hydroxybenzoate. 4-Hydroxybenzoate <=> Phenol + CO2 (R01238, EC 4.1.1.61). Catalysed by flavin prenyltransferase: ubiX (BRDCF_p1456).
